One subsystem of Microcystis_SEED_model (TZhang-ui/cyanobacteria-thermal-boundaries), a genome-scale metabolic model of an organism or community that the file does not name: 18 reactions and 30 genes.
The model file names no subsystems; reactions are grouped by the subsystem or pathway that their identifiers have in BiGG, VMH, KEGG or MetaCyc, so a group may be only a fragment of its pathway.

- NADH + H+ + Dihydrobiopterin <-> NAD + Tetrahydrobiopterin in the cytosol_0. 5 6 7 8 tetrahydrobiopterin NAD plus oxidoreductase (EC 1.5.1.34, 1.6.99.7), encoded by O53_4455.
- NADP + Tetrahydrobiopterin <-> NADPH + H+ + 6-Lactoyl-5,6,7,8-tetrahydropterin in the cytosol_0. Tetrahydrobiopterin:NADP+ oxidoreductase (EC 1.1.1.153), encoded by O53_2962 or O53_2962.
- NADP + 6-Lactoyl-5,6,7,8-tetrahydropterin <-> NADPH + H+ + 6-Pyruvoyltetrahydropterin in the cytosol_0. 6-Lactoyl-5,6,7,8-tetrahydropterin:NADP+ 2'-oxidoreductase (EC 1.1.1.153, 1.1.1.220), encoded by O53_2962 or O53_2962.
- 7,8-Dihydroneopterin 3'-triphosphate <-> Triphosphate + 6-Pyruvoyltetrahydropterin in the cytosol_0. 2 amino 4 hydroxy 6 erythro 1 2 3 trihydroxypropyl dihydropteridine triphosphate lyase (EC 4.2.3.12), encoded by O53_1879.
- NADPH + H+ + Dihydrobiopterin <-> NADP + Tetrahydrobiopterin in the cytosol_0. 5 6 7 8 tetrahydrobiopterin NADP plus oxidoreductase (EC 1.5.1.34), encoded by O53_4455.
- L-Glutamine + Chorismate <-> L-Glutamate + ADC in the cytosol_0. chorismate:L-glutamine aminotransferase (EC 2.6.1.85), encoded by O53_4891 or O53_4891 or O53_440.
- ATP + L-Glutamate + Dihydropteroate -> ADP + Phosphate + H+ + Dihydrofolate in the cytosol_0. 7,8-dihydropteroate:L-glutamate ligase (ADP-forming) (EC 6.3.2.12, 6.3.2.17), encoded by O53_4524 and O53_4524.
- ATP + L-Glutamate + Tetrahydrofolate -> ADP + Phosphate + H+ + THF-L-glutamate in the cytosol_0. Tetrahydrofolate:L-glutamate gamma-ligase (ADP-forming) (EC 6.3.2.17), encoded by O53_4524 and O53_4524.
- ADC -> Pyruvate + H+ + ABEE in the cytosol_0. 4-amino-4-deoxychorismate pyruvate-lyase (EC 4.1.3.38), encoded by O53_1167.
- ABEE + 2-Amino-4-hydroxy-6-hydroxymethyl-7-8-dihydropteridinediphosphate -> PPi + H+ + Dihydropteroate in the cytosol_0. 2 amino 4 hydroxy 6 hydroxymethyl 7 8 dihydropteridine diphosphate 4 aminobenzoate 2 amino 4 hydroxydihydropteridine 6 methenyltransferase (EC 2.5.1.15), encoded by O53_4975 or O53_4440.
- ABEE + 6-hydroxymethyl dihydropterin <-> H2O + Dihydropteroate in the cytosol_0. 2 amino 4 hydroxy 6 hydroxymethyl 7 8 dihydropteridine 4 aminobenzoate 2 amino 4 hydroxydihydropteridine 6 methenyltransferase (EC 2.5.1.15), encoded by O53_4975 or O53_4440.
- H2O + GTP -> Formamidopyrimidine nucleoside triphosphate in the cytosol_0. GTP 8 9 hydrolase (EC 3.5.4.16), encoded by O53_339 or O53_4174.
- H2O + Formamidopyrimidine nucleoside triphosphate <-> Formate + H+ + 2,5-Diaminopyrimidine nucleoside triphosphate in the cytosol_0. formamidopyrimidine nucleoside triphosphate amidohydrolase (EC 3.5.4.16), encoded by O53_4174 or O53_339.
- 2,5-Diaminopyrimidine nucleoside triphosphate <-> 2,5-Diamino-6-(5'-triphosphoryl-3',4'-trihydroxy-2'-oxopentyl)- amino-4-oxopyrimidine in the cytosol_0. 2 5 Diaminopyrimidine nucleoside triphosphate mutase (EC 3.5.4.16), encoded by O53_4174 or O53_339.
- 2,5-Diamino-6-(5'-triphosphoryl-3',4'-trihydroxy-2'-oxopentyl)- amino-4-oxopyrimidine -> H2O + 7,8-Dihydroneopterin 3'-triphosphate in the cytosol_0. 2 Amino 4 hydroxy 6 erythro 1 2 3 trihydroxypropyl dihydropteridine triphosphate hydrolase (EC 3.5.4.16), encoded by O53_339 or O53_4174.
- 3 H2O + 7,8-Dihydroneopterin 3'-triphosphate -> 3 Phosphate + 3 H+ + Dihydroneopterin in the cytosol_0. 2 Amino 4 hydroxy 6 erythro 1 2 3 trihydroxypropyl dihydropteridine triphosphate phosphohydrolase alkaline optimum (EC 3.1.3.1), encoded by O53_3367 or O53_972 or O53_3922 or O53_2265 or O53_5056 or O53_1579 or O53_2371 or O53_1897 or O53_4286 or O53_4939 or O53_5207 or O53_474 or O53_3659 or O53_5153 or O53_4405 or O53_404 or O53_5242.
- Dihydroneopterin <-> Glycolaldehyde + 6-hydroxymethyl dihydropterin in the cytosol_0. 2 amino 4 hydroxy 6 D erythro 1 2 3 trihydroxypropyl 7 8 dihydropteridine glycolaldehyde lyase (EC 4.1.2.25), encoded by O53_2148.
- ATP + 6-hydroxymethyl dihydropterin <-> AMP + H+ + 2-Amino-4-hydroxy-6-hydroxymethyl-7-8-dihydropteridinediphosphate in the cytosol_0. ATP 2 amino 4 hydroxy 6 hydroxymethyl 7 8 dihydropteridine 6 pyrophosphotransferase (EC 2.7.6.3), encoded by O53_4122.

Subsystem: Folate biosynthesis